One subsystem of H. lacustris strain nies (asaldivar93/haematococcus_lacustris), a genome-scale metabolic model of an organism or community that the file does not name: 12 reactions and 4 genes.
The model file names no subsystems; reactions are grouped by the subsystem or pathway that their identifiers have in BiGG, VMH, KEGG or MetaCyc, so a group may be only a fragment of its pathway.

1. alpha-carotene hydroxylase (zeinoxanthin forming), EC 1.14.99
   alpha-Carotene + H+ + NADPH + O2 => H2O + NADP+ + Zeinoxanthin  (thylakoid)
   Genes: GFH17396.1 or GFH17396.1 or GFH17396.1

2. lycopene cyclase (beta-carotene producing), EC 5.5.1.19
   gamma-Carotene <=> beta-Carotene  (thylakoid)
   Genes: GFH18887.1

3. beta-carotene hydroxylase
   beta-Carotene + H+ + NADPH + O2 <=> beta-Cryptoxanthin + H2O + NADP+  (thylakoid)
   Genes: GFH17396.1 or GFH17396.1 or GFH17396.1

4. beta-Cryptoxanthin hydroxylase
   beta-Cryptoxanthin + H+ + NADPH + O2 <=> H2O + NADP+ + Zeaxanthin  (thylakoid)
   Genes: GFH17396.1 or GFH17396.1 or GFH17396.1

5. zeaxanthin,NADH:oxygen oxidoreductase, EC 1.14.13.90
   H+ + NADPH + O2 + Zeaxanthin => Antheraxanthin + H2O + NADP+  (thylakoid)
   Genes: GFH20616.1

6. antheraxanthin,NADH:oxygen oxidoreductase, EC 1.14.13.90
   Antheraxanthin + H+ + NADPH + O2 => H2O + NADP+ + Violaxanthin  (thylakoid)
   Genes: GFH20616.1

7. neoxanthin synthase, EC 5.3.99.9
   Violaxanthin <=> Neoxanthin  (thylakoid)
   Genes: GFH18887.1

8. lutein hydroxylase
   H+ + Lutein + NADPH + O2 <=> H2O + Loroxanthin + NADP+  (thylakoid)
   Genes: GFH17396.1 or GFH17396.1 or GFH17396.1

9. phytoene synthase
   2 Geranylgeranyl diphosphate => 2 H+ + Phytoene + 2 Diphosphate  (chloroplast)
   Genes: GFH30468.1

10. 9-cis-violaxanthin synthesis
   Violaxanthin => 9-cis-violaxanthin  (cytoplasm)

11. xanthoxin dehydrogenase
   NAD+ + Xanthoxin => H+ + NADH + Abscisic aldehyde  (cytoplasm)

12. abscisic-aldehyde oxidase
   H2O + O2 + Abscisic aldehyde => H+ + Hydrogen peroxide + Abscisate  (cytoplasm)

Genes: GFH20616.1, GFH17396.1, GFH18887.1, GFH30468.1

Subsystem: G_Carotenoid biosynthesis